One subsystem of GCA_000828055.2 (dienerlab/2026_strain_course), a genome-scale metabolic model of an organism or community that the file does not name: 33 reactions and 2 genes.

1. Butanoate:CoA ligase (AMP-forming), EC 6.2.1.2, 6.2.1.3
   ATP + CoA + Butyrate -> PPi + H+ + AMP + Butyryl-CoA  (cytosol)
   Genes: CP010523_2_1863 or CP010523_2_3248

2. Palmitate:CoA ligase (AMP-forming), EC 6.2.1.2, 6.2.1.3
   ATP + CoA + Palmitate -> PPi + H+ + AMP + Palmitoyl-CoA  (cytosol)
   Genes: CP010523_2_1863 or CP010523_2_3248

3. FACOAL140(ISO), EC 6.2.1.2, 6.2.1.3
   ATP + CoA + fa1 -> PPi + AMP + fa1coa  (cytosol)
   Genes: CP010523_2_1863 or CP010523_2_3248

4. FACOAL150(anteiso), EC 6.2.1.2, 6.2.1.3
   ATP + CoA + fa4 -> PPi + AMP + fa4coa  (cytosol)
   Genes: CP010523_2_1863 or CP010523_2_3248

5. FACOAL150(ISO), EC 6.2.1.2, 6.2.1.3
   ATP + CoA + fa3 -> PPi + AMP + fa3coa  (cytosol)
   Genes: CP010523_2_1863 or CP010523_2_3248

6. FACOAL160(ISO), EC 6.2.1.2, 6.2.1.3
   ATP + CoA + fa6 -> PPi + AMP + fa6coa  (cytosol)
   Genes: CP010523_2_1863 or CP010523_2_3248

7. FACOAL170(anteiso), EC 6.2.1.2, 6.2.1.3
   ATP + CoA + fa12 -> PPi + AMP + fa12coa  (cytosol)
   Genes: CP010523_2_1863 or CP010523_2_3248

8. FACOAL170(ISO), EC 6.2.1.2, 6.2.1.3
   ATP + CoA + fa11 -> PPi + AMP + fa11coa  (cytosol)
   Genes: CP010523_2_1863 or CP010523_2_3248

9. acyl-coenzyme A ligase, EC 6.2.1.2, 6.2.1.3
   ATP + CoA + Myristic acid -> PPi + H+ + AMP + Myristoyl-CoA  (cytosol)
   Genes: CP010523_2_1863 or CP010523_2_3248

10. fatty-acid-CoA ligase (decanoate transport via vectoral Co-A coupling), EC 6.2.1.2, 6.2.1.3
   ATP [cytosol] + CoA [cytosol] + H+ [extracellular space] + Decanoate [extracellular space] -> PPi [cytosol] + 2 H+ [cytosol] + AMP [cytosol] + Decanoyl-CoA [cytosol]
   Genes: CP010523_2_1863 or CP010523_2_3248

11. fatty-acid-CoA ligase (dodecanoate transport via vectoral Co-A coupling), EC 6.2.1.2, 6.2.1.3
   ATP [cytosol] + CoA [cytosol] + H+ [extracellular space] + ddca [extracellular space] -> PPi [cytosol] + 2 H+ [cytosol] + AMP [cytosol] + Lauroyl-CoA [cytosol]
   Genes: CP010523_2_1863 or CP010523_2_3248

12. fatty-acid-CoA ligase (tetradecanoate transport via vectoral Co-A coupling), EC 6.2.1.2, 6.2.1.3
   ATP [cytosol] + CoA [cytosol] + H+ [extracellular space] + Myristic acid [extracellular space] -> PPi [cytosol] + 2 H+ [cytosol] + AMP [cytosol] + Myristoyl-CoA [cytosol]
   Genes: CP010523_2_1863 or CP010523_2_3248

13. fatty-acid-CoA ligase (tetradecenoate transport via vectoral Co-A coupling), EC 6.2.1.2, 6.2.1.3
   ATP [cytosol] + CoA [cytosol] + H+ [extracellular space] + tetradecenoate [extracellular space] -> PPi [cytosol] + H+ [cytosol] + AMP [cytosol] + Tetradecenoyl-CoA [cytosol]
   Genes: CP010523_2_1863 or CP010523_2_3248

14. fatty-acid-CoA ligase (hexadecanoate transport via vectoral Co-A coupling), EC 6.2.1.2, 6.2.1.3
   ATP [cytosol] + CoA [cytosol] + H+ [extracellular space] + Palmitate [extracellular space] -> PPi [cytosol] + 2 H+ [cytosol] + AMP [cytosol] + Palmitoyl-CoA [cytosol]
   Genes: CP010523_2_1863 or CP010523_2_3248

15. fatty-acid-CoA ligase (hexadecenoate transport via vectoral Co-A coupling), EC 6.2.1.2, 6.2.1.3
   ATP [cytosol] + CoA [cytosol] + H+ [extracellular space] + hexadecenoate [extracellular space] -> PPi [cytosol] + H+ [cytosol] + AMP [cytosol] + Hexadecenoyl-CoA [cytosol]
   Genes: CP010523_2_1863 or CP010523_2_3248

16. fatty-acid-CoA ligase (octadecanoate transport via vectoral Co-A coupling), EC 6.2.1.2, 6.2.1.3
   ATP [cytosol] + CoA [cytosol] + H+ [extracellular space] + ocdca [extracellular space] -> PPi [cytosol] + 2 H+ [cytosol] + AMP [cytosol] + strcoa [cytosol]
   Genes: CP010523_2_1863 or CP010523_2_3248

17. fatty-acid-CoA ligase (octadecenoate transport via vectoral Co-A coupling), EC 6.2.1.2, 6.2.1.3
   ATP [cytosol] + CoA [cytosol] + H+ [extracellular space] + octadecenoate [extracellular space] -> PPi [cytosol] + H+ [cytosol] + AMP [cytosol] + Octadecenoyl-CoA [cytosol]
   Genes: CP010523_2_1863 or CP010523_2_3248

18. fatty-acid-CoA ligase (hexanoate transport via vectoral Co-A coupling), EC 6.2.1.2, 6.2.1.3
   ATP [cytosol] + CoA [cytosol] + H+ [extracellular space] + Hexanoate [extracellular space] -> PPi [cytosol] + 2 H+ [cytosol] + AMP [cytosol] + Hexanoyl-CoA [cytosol]
   Genes: CP010523_2_1863 or CP010523_2_3248

19. fatty-acid-CoA ligase (octanoate transport via vectoral Co-A coupling), EC 6.2.1.2, 6.2.1.3
   ATP [cytosol] + CoA [cytosol] + H+ [extracellular space] + octanoate [extracellular space] -> PPi [cytosol] + 2 H+ [cytosol] + AMP [cytosol] + Octanoyl-CoA [cytosol]
   Genes: CP010523_2_1863 or CP010523_2_3248

20. octanoyl-CoA ligase, EC 6.2.1.2, 6.2.1.3
   ATP + CoA + octanoate -> PPi + H+ + AMP + Octanoyl-CoA  (cytosol)
   Genes: CP010523_2_1863 or CP010523_2_3248

21. fatty-acid--CoA ligase (octadecynoate), EC 6.2.1.2, 6.2.1.3
   ATP + CoA + octadecynoate -> PPi + AMP + Octadecynoyl-CoA  (cytosol)
   Genes: CP010523_2_1863 or CP010523_2_3248

22. acyl-coenzyme A ligase, EC 6.2.1.2, 6.2.1.3
   ATP + CoA + ocdca -> PPi + H+ + AMP + strcoa  (cytosol)
   Genes: CP010523_2_1863 or CP010523_2_3248

23. acyl-coenzyme A ligase, EC 6.2.1.2, 6.2.1.3
   ATP + CoA + ddca -> PPi + H+ + AMP + Lauroyl-CoA  (cytosol)
   Genes: CP010523_2_1863 or CP010523_2_3248

24. fatty-acid--CoA ligase (decanoate), peroxisomal, EC 6.2.1.2, 6.2.1.3
   ATP + CoA + Decanoate -> PPi + H+ + AMP + Decanoyl-CoA  (cytosol)
   Genes: CP010523_2_1863 or CP010523_2_3248

25. fatty-acid--CoA ligase (Iso-C16:1), EC 6.2.1.2, 6.2.1.3
   ATP + CoA + Fatty acid (Iso-C16:1) <-> PPi + H+ + AMP + Iso-C16:1 CoA  (cytosol)
   Genes: CP010523_2_1863 or CP010523_2_3248

26. fatty-acid--CoA ligase (anteiso-C17:1), EC 6.2.1.2, 6.2.1.3
   ATP + CoA + Fatty acid (Anteiso-C17:1) <-> PPi + H+ + AMP + Anteiso-C17:1 CoA  (cytosol)
   Genes: CP010523_2_1863 or CP010523_2_3248

27. fatty-acid--CoA ligase (Iso-C17:1), EC 6.2.1.2, 6.2.1.3
   ATP + CoA + Fatty acid (Iso-C17:1) <-> PPi + H+ + AMP + Iso-C17:1 CoA  (cytosol)
   Genes: CP010523_2_1863 or CP010523_2_3248

28. fatty-acid--CoA ligase (Iso-C14:0), EC 6.2.1.2, 6.2.1.3
   ATP + CoA + fa1 -> PPi + AMP + Iso-C14:0 CoA  (cytosol)
   Genes: CP010523_2_1863 or CP010523_2_3248

29. fatty-acid--CoA ligase (anteiso-C15:0), EC 6.2.1.2, 6.2.1.3
   ATP + CoA + fa4 -> PPi + AMP + Anteiso-C15:0 CoA  (cytosol)
   Genes: CP010523_2_1863 or CP010523_2_3248

30. fatty-acid--CoA ligase (Iso-C15:0), EC 6.2.1.2, 6.2.1.3
   ATP + CoA + fa3 -> PPi + AMP + Iso-C15:0 CoA  (cytosol)
   Genes: CP010523_2_1863 or CP010523_2_3248

31. fatty-acid--CoA ligase (Iso-C16:0), EC 6.2.1.2, 6.2.1.3
   ATP + CoA + fa6 -> PPi + AMP + Iso-C16:0 CoA  (cytosol)
   Genes: CP010523_2_1863 or CP010523_2_3248

32. fatty-acid--CoA ligase (Iso-C17:0), EC 6.2.1.2, 6.2.1.3
   ATP + CoA + fa11 -> PPi + AMP + Iso-C17:0 CoA  (cytosol)
   Genes: CP010523_2_1863 or CP010523_2_3248

33. acyl coa transferase (c18:1(c9)), EC 6.2.1.2, 6.2.1.3
   ATP + CoA + Oleate -> PPi + H+ + AMP + cis-octadec-9-enoyl-coa  (cytosol)
   Genes: CP010523_2_1863 or CP010523_2_3248

Subsystem: long-chain fatty acid activation